One subsystem of Lachnobacterium_bovis_NK4B19_[LacbovNK4B19_FD]-draft (thh32/MiMiC2), a genome-scale metabolic model of Lachnobacterium bovis NK4B19: 7 reactions and 3 genes.

- H2O + L-Cysteine -> H+ + Pyruvate + NH3 + H2S in the cytosol. L-Cysteine hydrogen-sulfide-lyase (deaminating; pyruvate-forming) (EC 4.4.1.1, 4.2.1.15), encoded by scaffold00012_44131_43052 or scaffold00012_42950_41805 or scaffold00040_4271_5530.
- H2O + L-Cystine <-> Pyruvate + NH3 + Thiocysteine in the cytosol. L-Cystine L-Cysteine-lyase (deaminating) (EC 4.4.1.1, 4.2.1.15), encoded by scaffold00012_44131_43052 or scaffold00012_42950_41805 or scaffold00040_4271_5530.
- H2O + Cystathionine -> Pyruvate + NH3 + Homocysteine in the cytosol. Cystathionine L-homocysteine-lyase (deaminating) (EC 4.4.1.13, 4.4.1.6, 4.4.1.8), encoded by scaffold00012_42950_41805.
- H2O + Selenocystathionine -> Pyruvate + NH3 + Selenohomocysteine in the cytosol. Selenocystathionine L-homocysteine-lyase (deaminating) (EC 4.4.1.13, 4.4.1.6, 4.4.1.8), encoded by scaffold00012_42950_41805.
- H2O + H+ + S-Alkyl-L-cysteine -> Pyruvate + NH3 + Alkyl thiol in the cytosol. S-Alkyl-L-cysteine alkylthiol-lyase (deaminating) (EC 4.4.1.13, 4.4.1.6, 4.4.1.8), encoded by scaffold00012_42950_41805.
- H2O + H+ + S-Aryl-L-cysteine -> Pyruvate + NH3 + RSH in the cytosol. RS-CH2-CH(NH3+)COO- thiol-lyase (deaminating) (EC 4.4.1.13, 4.4.1.6, 4.4.1.8), encoded by scaffold00012_42950_41805.
- H2O + (2R)-2-azaniumyl-4-{[(2R)-2-azaniumyl-2-carboxylatoethyl]sulfanyl}butanoate -> Pyruvate + NH3 + Homocysteine in the cytosol. L-cystathionine L-homocysteine-lyase (deaminating; pyruvate-forming) (EC 4.4.1.13, 4.4.1.6, 4.4.1.8), encoded by scaffold00012_42950_41805.

Subsystem: glucosinolate biosynthesis from trihomomethionine